One subsystem of Lactobacillus paracasei subsp. paracasei Lpp223 (Tjmoutinho/Lactobacillus), a genome-scale metabolic model of Lacticaseibacillus paracasei subsp. paracasei Lpp223: 10 reactions and 9 genes.
The model file names no subsystems; reactions are grouped by the subsystem or pathway that their identifiers have in BiGG, VMH, KEGG or MetaCyc, so a group may be only a fragment of its pathway.

reaction | equation | compartment | EC | gene rule | PMID
N-Ribosylnicotinamide:orthophosphate ribosyltransferase | Phosphate + N-Ribosylnicotinamide ⇌ H+ + Nicotinamide + Ribose 1-phosphate | cytosol | 2.4.2.1 | 1256224_._3_._peg_._2515 | -
Nicotinamide amidohydrolase | H2O + Nicotinamide → NH3 + Niacin | cytosol | 3.5.1.19, 3.5.1.4 | 1256224_._3_._peg_._2222 | -
Nicotinate D-ribonucleoside:orthophosphate ribosyltransferase | Phosphate + Nicotinate D-ribonucleoside ⇌ H+ + Niacin + Ribose 1-phosphate | cytosol | 2.4.2.1 | 1256224_._3_._peg_._2515 | -
Nicotinate D-ribonucleotide:diphosphate phosphoribosyltransferase | PPi + Nicotinate ribonucleotide ⇌ PRPP + Niacin | cytosol | 2.4.2.11 | 1256224_._3_._peg_._2223 or 1256224_._3_._peg_._83 | -
Nicotinate-nucleotide:pyrophosphate phosphoribosyltransferase (carboxylating) | H+ + PRPP + Quinolinate → CO2 + PPi + Nicotinate ribonucleotide | cytosol | 2.4.2.19 | 1256224_._3_._peg_._178 | -
ATP:nicotinamide-nucleotide adenylyltransferase | ATP + Nicotinate ribonucleotide ⇌ PPi + Deamido-NAD | cytosol | 2.7.7.1, 2.7.7.18 | 1256224_._3_._peg_._1618 or 1256224_._3_._peg_._1618 | -
deamido-NAD+:ammonia ligase (AMP-forming) | ATP + NH3 + Deamido-NAD → NAD + PPi + AMP + 2 H+ | cytosol | 6.3.1.5, 6.3.5.1 | 1256224_._3_._peg_._81 | -
ATP:N-ribosylnicotinamide 5'-phosphotransferase | ATP + N-Ribosylnicotinamide ⇌ ADP + H+ + Nicotinamide ribonucleotide | cytosol | 2.7.1.22 | 1256224_._3_._peg_._1786 | -
ATP:nicotinamide-nucleotide adenylyltransferase | ATP + Nicotinamide ribonucleotide ⇌ NAD + PPi | cytosol | 2.7.7.1, 2.7.7.18 | 1256224_._3_._peg_._1618 | -
ATP:NAD+ 2'-phosphotransferase | ATP + NAD ⇌ NADP + ADP + H+ | cytosol | 2.7.1.23 | 1256224_._3_._peg_._1255 | -

Genes: 1256224_._3_._peg_._178, 1256224_._3_._peg_._2222, 1256224_._3_._peg_._1618, 1256224_._3_._peg_._2515, 1256224_._3_._peg_._2223, 1256224_._3_._peg_._83, 1256224_._3_._peg_._1786, 1256224_._3_._peg_._1255, 1256224_._3_._peg_._81

Subsystem: Nicotinate and nicotinamide metabolism